blankName (saracardoso/Metabolic_Models), a genome-scale metabolic model of Homo sapiens: subsystems with one or two reactions

Fatty acid desaturation (odd-chain)
1. MAR02288, EC 1.14.19.1
   H+ + heptadecanoyl-CoA + NADPH + O2 → (10Z)-heptadecenoyl-CoA + 2 H2O + NADP+  (cytosol)
   Genes: SCD or SCD5 Closed in the default model.
2. MAR02289, EC 1.14.19.1
   H+ + heptadecanoyl-CoA + NADPH + O2 → 9-heptadecenoyl-CoA + 2 H2O + NADP+  (cytosol)
   Genes: SCD or SCD5 Closed in the default model.

Lipoic acid metabolism
1. MAR06397, EC 1.8.1.4
   H+ + lipoic acid + NADH ⇌ dihydrolipoate + NAD+  (cytosol)
   Genes: DLD

Beta oxidation of odd-chain fatty acids (peroxisomal)
1. MAR03056
   10 CoA + 10 H2O + 10 NAD+ + 10 O2 + tricosanoyl-CoA → 10 acetyl-CoA + 10 H+ + 10 H2O2 + 10 NADH + propanoyl-CoA  (peroxisome)
   Evidence: PMID 16756494 Closed in the default model.

Urea cycle
1. Carbon-Dioxide:Ammonia Ligase (ADP-Forming, Carbamate-Phosphorylating) (MAR02006), EC 6.3.4.16
   2 ATP + CO2 + H2O + NH4+ → 2 ADP + carbamoyl-phosphate + 3 H+ + Pi  (mitochondria)
   Genes: CPS1
   Evidence: PMID 15897806, 175068, 2893372, 3886433, 4347313, 7248316 Closed in the default model.
2. RE0691C (MAR02527)
   4-aminobutanal ⇌ 1-pyrroline + H2O  (cytosol)
   Evidence: PMID 10047787, 7040832

Vitamin C metabolism
1. RE2898C (MAR03265), EC 1.1.1.188
   monodehydroascorbate → dehydroascorbic acid + H+  (cytosol)
   Evidence: PMID 11160563

Vitamin B2 metabolism
1. FAD Diphosphatase (MAR08968)
   FAD + H2O → AMP + 2 H+ + FMN  (extracellular)
   Genes: ENPP1

CoA catabolism
1. Lysosomal Acid Phosphorylase (CoA) (MAR08978)
   H2O + CoA → Pi + dephospho-CoA  (extracellular) Closed in the default model.

Hippurate metabolism
1. Benzoyl Coenzyme A Formation (MAR10457)
   ATP + CoA + benzoate → AMP + PPi + Benzoyl Coenzyme A  (mitochondria)
   Evidence: PMID 20849615, 23342949
2. Hippurate (Benzoylglycinate) Formation (MAR10458)
   glycine + Benzoyl Coenzyme A → CoA + H+ + hippurate  (mitochondria)
   Evidence: PMID 20849615, 23342949